EMBL GEMs Lysinibacillus sphaericus LMG 22257: Glyoxylate and dicarboxylate metabolism
Organism: Lysinibacillus sphaericus LMG 22257
4 reactions and 5 genes.
The model file names no subsystems; reactions are grouped by the subsystem or pathway that their identifiers have in BiGG, VMH, KEGG or MetaCyc, so a group may be only a fragment of its pathway.

reaction | equation | compartment | EC | gene rule | PMID
GLXO1: Glyoxylate oxidase | Glyoxylate + H2O + NAD+ => 2 H+ + NADH + Oxalate | cytosol | - | WP_075526586.1 or WP_075528853.1 | -
GLXO3r: Glyoxylate dehydrogenase | Glyoxylate + H2O + O2 => H+ + Hydrogen peroxide + Oxalate | cytosol | 1.2.3.5 | WP_075527863.1 | -
GLYO1: Glycine oxidase | Glycine + H2O + O2 => Glyoxylate + Hydrogen peroxide + Ammonium | cytosol | 1.4.3.19, 1.4.3.3 | WP_075528817.1 | -
SPT_syn: Serine-glyoxilate aminotransferase | Glyoxylate + L-Serine <=> Glycine + Hydroxypyruvate | cytosol | 2.6.1.45 | WP_075527094.1 | -

Genes: WP_075526586.1, WP_075528853.1, WP_075527863.1, WP_075528817.1, WP_075527094.1